output_pathwaytools_sf301 (PaulineGHG/aucomana): pyrimidine deoxyribonucleotides de novo biosynthesis II
Organism: an organism or community that the file does not name
7 reactions and 7 genes.

- formate + CTP + H+ -> dCTP + CO2 + H2O in the cytosol. anaerobic ribonucleoside-triphosphate reductase, encoded by SF4252.
- H+ + dCTP + H2O -> ammonium + dUTP in the cytosol. 2-deoxycytidine 5-triphosphate deaminase, encoded by SF2129.
- dUTP + H2O -> H+ + dUMP + diphosphate in the cytosol. deoxyuridinetriphosphatase, encoded by SF3679.
- a 5,10-methylenetetrahydrofolate + dUMP -> dTMP + a 7,8-dihydrofolate in the cytosol. thymidylate synthetase, encoded by SF2837.
- ATP + dTMP -> ADP + dTDP in the cytosol. putative thymidylate kinase, encoded by (SF1101) or (SF1102).
- dTDP + ATP -> dTTP + ADP in the cytosol. nucleoside diphosphate kinase, encoded by SF2564.
- formate + UTP + H+ -> dUTP + CO2 + H2O in the cytosol. anaerobic ribonucleoside-triphosphate reductase, encoded by SF4252.

Genes: SF2129, SF2564, SF1101, SF1102, SF3679, SF4252, SF2837